626522.3 (emmamglass/bacterialvaginosis_interactions): Streptomycin biosynthesis
Organism: Alloprevotella tannerae ATCC 51259
6 reactions and 9 genes.
The model file names no subsystems; reactions are grouped by the subsystem or pathway that their identifiers have in BiGG, VMH, KEGG or MetaCyc, so a group may be only a fragment of its pathway.
The model names genes by KEGG entries, such as xyl:ET495_09035. These are probably homologs, not this organism's own genes.

reaction | equation | compartment | EC | gene rule | PMID
Dttp:Alpha-D-Glucose-1-Phosphate Thymidylyltransferase | Glucose-1-phosphate + TTP ⇌ PPi + dTDPglucose | cytosol | 2.7.7.24 | xyl:ET495_09035 or halr:EFA46_009355 or bdh:GV66_12655 | -
Dtdp-Glucose 4,6-Dehydratase | dTDPglucose → H2O + dTDP-4-oxo-6-deoxy-D-glucose | cytosol | 4.2.1.46 | alq:C7Y71_004740 | -
dTDP-4-dehydro-6-deoxy-D-glucose 3,5-epimerase | dTDP-4-oxo-6-deoxy-D-glucose ⇌ dTDP-4-oxo-L-rhamnose | cytosol | 5.1.3.13 | alq:C7Y71_002975 | -
Dtdp-4-Dehydrorhamnose Reductase | dTDP-4-oxo-L-rhamnose + NADPH + H+ ⇌ dTDP-rhamnose + NADP | cytosol | 1.1.1.133 | alq:C7Y71_003210 | -
Hexokinase | ATP + D-Glucose ⇌ ADP + H+ + D-glucose-6-phosphate | cytosol | 2.7.1.1, 2.7.1.2 | alq:C7Y71_002280 or myl:C3E77_01360 | -
1D-myo-inositol-3-phosphate lyase (isomerizing) | 6-O-phosphonato-alpha-D-glucopyranose → Inositol 3-phosphate | cytosol | 5.5.1.4 | alq:C7Y71_007410 | -

Genes: alq:C7Y71_003210, xyl:ET495_09035, halr:EFA46_009355, bdh:GV66_12655, alq:C7Y71_002280, myl:C3E77_01360, alq:C7Y71_002975, alq:C7Y71_007410, alq:C7Y71_004740